AGORA2 Bacillus thuringiensis IBL 200: Glycerophospholipid metabolism (part 1 of 2)
Organism: Bacillus thuringiensis IBL 200
192 reactions and 40 genes.

1. 14-methyl-hexa-decanoyl-ACP[acyl-carrier-protein] transferase (AIHPDCOATA), EC 2.3.1.180
   14-methyl-hexa-decanoyl-ACP + CoA ⇌ acyl carrier protein + fa12coa,Anteiso-C17:0 CoA Anteisoheptadecanoyl-CoA  (cytosol)
   Genes: BTHUR0013_RS15735 or BTHUR0013_RS31285 or BTHUR0013_RS15760 or BTHUR0013_RS18640

2. 2-methylbutanoyl-CoA[acyl-carrier-protein] transferase (2MBCOATA), EC 2.3.1.180
   2-methylbutanoyl-CoA(4-) + acyl carrier protein ⇌ 2-methylbutanoyl-ACP,2-methylbutyryl-ACP + CoA  (cytosol)
   Genes: BTHUR0013_RS15760 or BTHUR0013_RS31285 or BTHUR0013_RS18640 or BTHUR0013_RS15735

3. 12-methyl-tetra-decanoyl-ACP[acyl-carrier-protein] transferase (AIPDCOATA), EC 2.3.1.180
   12-methyl-tetra-decanoyl-ACP + CoA ⇌ acyl carrier protein + fa4coa,Anteiso-C15:0 CoA Anteisopentadecanoyl-CoA  (cytosol)
   Genes: BTHUR0013_RS15735 or BTHUR0013_RS15760 or BTHUR0013_RS31285 or BTHUR0013_RS18640

4. 2-methylpropionyl-CoA[acyl-carrier-protein] transferase (IBCOATA), EC 2.3.1.180
   acyl carrier protein + isobutyryl-CoA(4-) ⇌ 2-methylpropionyl-ACP,isobutyryl-ACP + CoA  (cytosol)
   Genes: BTHUR0013_RS15735 or BTHUR0013_RS15760 or BTHUR0013_RS31285 or BTHUR0013_RS18640

5. 14-methyl-pentadecanoyl-ACP[acyl-carrier-protein] transferase (IHDCOATA), EC 2.3.1.180
   14-methyl-pentadecanoyl-ACP + CoA ⇌ acyl carrier protein + fa6coa,Iso-C16:0 CoA Isohexadecanoyl-CoA  (cytosol)
   Genes: BTHUR0013_RS15735 or BTHUR0013_RS15760 or BTHUR0013_RS31285 or BTHUR0013_RS18640

6. 15-methyl-hexa-decanoyl-ACP[acyl-carrier-protein] transferase (IHPDCOATA), EC 2.3.1.180
   15-methyl-hexa-decanoyl-ACP + CoA ⇌ acyl carrier protein + fa11coa, Iso-C17:0 CoA Isoheptadecanoyl-CoA  (cytosol)
   Genes: BTHUR0013_RS15760 or BTHUR0013_RS31285 or BTHUR0013_RS18640 or BTHUR0013_RS15735

7. 13-methyl-tetra-decanoyl-ACP[acyl-carrier-protein] transferase (IPDCOATA), EC 2.3.1.180
   13-methyl-tetra-decanoyl-ACP + CoA ⇌ acyl carrier protein + fa3coa,Iso-C15:0 CoA Isopentadecanoyl-CoA  (cytosol)
   Genes: BTHUR0013_RS31285 or BTHUR0013_RS18640 or BTHUR0013_RS15760 or BTHUR0013_RS15735

8. 12-methyl-tridecanoyl-ACP[acyl-carrier-protein] transferase (ITDCOATA), EC 2.3.1.180
   12-methyl-tridecanoyl-ACP + CoA ⇌ acyl carrier protein + fa1coa,Iso-C14:0 CoA Isotetradecanoyl-CoA  (cytosol)
   Genes: BTHUR0013_RS18640 or BTHUR0013_RS31285 or BTHUR0013_RS15760 or BTHUR0013_RS15735

9. 3-methylbutanoyl-CoA[acyl-carrier-protein] transferase (IVCOATA), EC 2.3.1.180
   acyl carrier protein + Isovaleryl-CoA ⇌ 3-methylbutanoyl-ACP,isovaleryl-ACP + CoA  (cytosol)
   Genes: BTHUR0013_RS15735 or BTHUR0013_RS31285 or BTHUR0013_RS18640 or BTHUR0013_RS15760

10. hexadecanoyl-ACP[acyl-carrier-protein] transferase (PMTCOATA), EC 2.3.1.180
   CoA + Palmitoyl-ACP (n-C16:0ACP) ⇌ acyl carrier protein + Palmitoyl-CoA (n-C16:0CoA)  (cytosol)
   Genes: BTHUR0013_RS15735 or BTHUR0013_RS31285 or BTHUR0013_RS15760 or BTHUR0013_RS18640

11. stearyl-ACP[acyl-carrier-protein] transferase (STCOATA), EC 2.3.1.180
   CoA + Octadecanoyl-ACP (n-C18:0ACP) ⇌ acyl carrier protein + Stearoyl-CoA (n-C18:0CoA)  (cytosol)
   Genes: BTHUR0013_RS31285 or BTHUR0013_RS18640 or BTHUR0013_RS15760 or BTHUR0013_RS15735

12. tetradecanoyl-ACP[acyl-carrier-protein] transferase (TDCOATA), EC 2.3.1.180
   CoA + Myristoyl-ACP (n-C14:0ACP) ⇌ acyl carrier protein + Tetradecanoyl-CoA (n-C14:0CoA)  (cytosol)
   Genes: BTHUR0013_RS15735 or BTHUR0013_RS31285 or BTHUR0013_RS15760 or BTHUR0013_RS18640

13. myristoyl-1-acylglycerol-3-phosphate O-acyltransferase (ACOAAGPAT140), EC 2.3.1.51
   1-tetradecanoyl-sn-glycerol 3-phosphate + Tetradecanoyl-CoA (n-C14:0CoA) → CoA + 1,2-ditetradecanoyl-sn-glycerol 3-phosphate  (cytosol)
   Genes: BTHUR0013_RS10590 or BTHUR0013_RS00975

14. CDP-diacylglycerol synthetase (n-C14:0) (DASYN140), EC 2.7.7.41
   CTP + H+ + 1,2-ditetradecanoyl-sn-glycerol 3-phosphate → CDP-1,2-ditetradecanoylglycerol + Diphosphate  (cytosol)
   Genes: BTHUR0013_RS18790

15. Phosphatidylglycerol synthase (n-C14:0) (PGSA140), EC 2.7.8.5
   CDP-1,2-ditetradecanoylglycerol + Glycerol 3-phosphate → CMP + H+ + Phosphatidylglycerophosphate (ditetradecanoyl, n-C14:0)  (cytosol)
   Genes: BTHUR0013_RS18990

16. phosphatidylglycerol phosphate phosphatase (n-C14:0) (PGPP140), EC 3.1.3.27
   H2O + Phosphatidylglycerophosphate (ditetradecanoyl, n-C14:0) → Phosphatidylglycerol (ditetradecanoyl, n-C14:0) + phosphate  (cytosol)
   Genes: BTHUR0013_RS11055 or BTHUR0013_RS23245 or BTHUR0013_RS06005

17. myristoyl-cardiolipin synthase (CLPNS140), EC 2.7.8.-
   2 Phosphatidylglycerol (ditetradecanoyl, n-C14:0) ⇌ cardiolipin (tetratetradecanoyl, n-C14:0) + Glycerol  (cytosol)
   Genes: BTHUR0013_RS26540 or BTHUR0013_RS09740 or BTHUR0013_RS05765 or BTHUR0013_RS02790 or BTHUR0013_RS08500

18. palmitoyl-cardiolipin synthase (CLPNS160), EC 2.7.8.-
   2 Phosphatidylglycerol (dihexadecanoyl, n-C16:0) ⇌ cardiolipin (tetrahexadecanoyl, n-C16:0) + Glycerol  (cytosol)
   Genes: BTHUR0013_RS02790 or BTHUR0013_RS08500 or BTHUR0013_RS26540 or BTHUR0013_RS05765 or BTHUR0013_RS09740

19. stearoyl-cardiolipin synthase (CLPNS180), EC 2.7.8.-
   2 Phosphatidylglycerol (dioctadecanoyl, n-C18:0) ⇌ cardiolipin (tetraoctadecanoyl, n-C18:0) + Glycerol  (cytosol)
   Genes: BTHUR0013_RS26540 or BTHUR0013_RS05765 or BTHUR0013_RS09740 or BTHUR0013_RS02790 or BTHUR0013_RS08500

20. anteisopentadecanoyl-cardiolipin synthase (CLPNSAI15), EC 2.7.8.-
   2 Phosphatidylglycerol (12-methyl-tetradecanoyl, anteiso-C15) ⇌ cardiolipin (12-methyl-tetradecanoyl, anteiso-C15) + Glycerol  (cytosol)
   Genes: BTHUR0013_RS26540 or BTHUR0013_RS09740 or BTHUR0013_RS05765 or BTHUR0013_RS02790 or BTHUR0013_RS08500

21. anteisoheptadecanoyl-cardiolipin synthase (CLPNSAI17), EC 2.7.8.-
   2 Phosphatidylglycerol (14-methyl-hexadecanoyl, anteiso-C17) ⇌ cardiolipin (14-methyl-hexadecanoyl, anteiso-C17) + Glycerol  (cytosol)
   Genes: BTHUR0013_RS05765 or BTHUR0013_RS09740 or BTHUR0013_RS26540 or BTHUR0013_RS08500 or BTHUR0013_RS02790

22. isotetradecanoyl-cardiolipin synthase (CLPNSI14), EC 2.7.8.-
   2 Phosphatidylglycerol (12-methyltridecanoyl, iso-C14) ⇌ cardiolipin (12-methyl-tridecanoyl, iso-C14) + Glycerol  (cytosol)
   Genes: BTHUR0013_RS09740 or BTHUR0013_RS05765 or BTHUR0013_RS26540 or BTHUR0013_RS08500 or BTHUR0013_RS02790

23. isopentadecanoyl-cardiolipin synthase (CLPNSI15), EC 2.7.8.-
   2 Phosphatidylglycerol (13-methyltetradecanoyl, iso-C15) ⇌ cardiolipin (13-methyl-tetradecanoyl, iso-C15) + Glycerol  (cytosol)
   Genes: BTHUR0013_RS26540 or BTHUR0013_RS05765 or BTHUR0013_RS09740 or BTHUR0013_RS02790 or BTHUR0013_RS08500

24. isohexadecanoyl-cardiolipin synthase (CLPNSI16), EC 2.7.8.-
   2 Phosphatidylglycerol (14-methylpentadecanoyl, iso-C16) ⇌ cardiolipin (14-methyl-pentadecanoyl, iso-C16) + Glycerol  (cytosol)
   Genes: BTHUR0013_RS26540 or BTHUR0013_RS09740 or BTHUR0013_RS05765 or BTHUR0013_RS02790 or BTHUR0013_RS08500

25. isoheptadecanoyl-cardiolipin synthase (CLPNSI17), EC 2.7.8.-
   2 Phosphatidylglycerol (15-methyl-hexadecanoyl, iso-C17) ⇌ cardiolipin (15-methyl-hexadecanoyl, iso-C17) + Glycerol  (cytosol)
   Genes: BTHUR0013_RS09740 or BTHUR0013_RS05765 or BTHUR0013_RS26540 or BTHUR0013_RS08500 or BTHUR0013_RS02790

26. Glycerol dehydrogenase (GLYCDx), EC 1.1.1.6
   Glycerol + NAD+ → glycerone + H+ + NADH  (cytosol)
   Genes: BTHUR0013_RS31575

27. dihydroxyacetone kinase (DHAK), EC 2.7.1.29
   ATP + glycerone → ADP + Dihydroxyacetone phosphate + H+  (cytosol)
   Genes: BTHUR0013_RS33640 or BTHUR0013_RS33645

28. Alkaline Phosphatase (ALKP), EC 3.1.3.1
   Dihydroxyacetone phosphate + H2O → glycerone + phosphate  (cytosol)
   Genes: BTHUR0013_RS21070 or BTHUR0013_RS32120

29. Glycerol-3-Phosphate Dehydrogenase (NAD) (G3PD1), EC 1.1.1.94
   Glycerol 3-phosphate + NAD+ ⇌ Dihydroxyacetone phosphate + H+ + NADH  (cytosol)
   Genes: BTHUR0013_RS07060

30. Glycerol Kinase (GLYK), EC 2.7.1.30
   ATP + Glycerol → ADP + Glycerol 3-phosphate + H+  (cytosol)
   Genes: BTHUR0013_RS04815

31. glycerol-3-phosphate acyltransferase (C12:0) (G3PAT120), EC 2.3.1.15
   Dodecanoyl-ACP (n-C12:0ACP) + Glycerol 3-phosphate → 1-acyl-sn-glycerol 3-phosphate(2-) + acyl carrier protein  (cytosol)
   Genes: BTHUR0013_RS18635 and BTHUR0013_RS17520

32. 1-tetradecanoyl-sn-glycerol 3-phosphate O-acyltransferase (n-C12:0) (AGPAT120), EC 2.3.1.51
   1-acyl-sn-glycerol 3-phosphate(2-) + Dodecanoyl-ACP (n-C12:0ACP) → acyl carrier protein + 1,2-didodecanoyl-sn-glycerol 3-phosphate  (cytosol)
   Genes: BTHUR0013_RS10590 or BTHUR0013_RS00975

33. CDP-diacylglycerol synthetase (n-C12:0) (DASYN120), EC 2.7.7.41
   CTP + H+ + 1,2-didodecanoyl-sn-glycerol 3-phosphate → CDP-1,2-didodecanoylglycerol + Diphosphate  (cytosol)
   Genes: BTHUR0013_RS18790

34. Phosphatidylglycerol synthase (n-C12:0) (PGSA120), EC 2.7.8.5
   CDP-1,2-didodecanoylglycerol + Glycerol 3-phosphate → CMP + H+ + Phosphatidylglycerophosphate (didodecanoyl, n-C12:0)  (cytosol)
   Genes: BTHUR0013_RS18990

35. phosphatidylglycerol phosphate phosphatase (n-C14:0) (PGPP120), EC 3.1.3.27
   H2O + Phosphatidylglycerophosphate (didodecanoyl, n-C12:0) → Phosphatidylglycerol (didodecanoyl, n-C12:0) + phosphate  (cytosol)
   Genes: BTHUR0013_RS11055 or BTHUR0013_RS23245 or BTHUR0013_RS06005

36. Phosphatidylserine syntase (n-C12:0) (PSSA120), EC 2.7.8.8
   CDP-1,2-didodecanoylglycerol + L-serine → CMP + H+ + phosphatidylserine (didodecanoyl, n-C12:0)  (cytosol)
   Genes: BTHUR0013_RS06625 or BTHUR0013_RS04500

37. Phosphatidylserine decarboxylase (n-C12:0) (PSD120), EC 4.1.1.65
   H+ + phosphatidylserine (didodecanoyl, n-C12:0) → CO2 + phosphatidylethanolamine (didodecanoyl, n-C12:0)  (cytosol)
   Genes: BTHUR0013_RS21110

38. Lysophospholipase L1 (2-acylglycerophosphotidate, n-C12:0) (LPLIPAL1A120), EC 3.1.1.5
   1-acyl-sn-glycerol 3-phosphate(2-) + H2O → laurate + Glycerol 3-phosphate + H+  (cytosol)
   Genes: BTHUR0013_RS23255 or BTHUR0013_RS08785

39. glycerol-3-phosphate acyltransferase (C14:0) (G3PAT140), EC 2.3.1.15
   Glycerol 3-phosphate + Myristoyl-ACP (n-C14:0ACP) → 1-tetradecanoyl-sn-glycerol 3-phosphate + acyl carrier protein  (cytosol)
   Genes: BTHUR0013_RS17520 and BTHUR0013_RS18635

40. 1-tetradecanoyl-sn-glycerol 3-phosphate O-acyltransferase (n-C14:0) (AGPAT140), EC 2.3.1.51
   1-tetradecanoyl-sn-glycerol 3-phosphate + Myristoyl-ACP (n-C14:0ACP) → acyl carrier protein + 1,2-ditetradecanoyl-sn-glycerol 3-phosphate  (cytosol)
   Genes: BTHUR0013_RS10590 or BTHUR0013_RS00975

41. Lysophospholipase L1 (2-acylglycerophosphotidate, n-C14:0) (LPLIPAL1A140), EC 3.1.1.5
   1-tetradecanoyl-sn-glycerol 3-phosphate + H2O → Glycerol 3-phosphate + H+ + tetradecanoate (n-C14:0)  (cytosol)
   Genes: BTHUR0013_RS08785 or BTHUR0013_RS23255

42. glycerol-3-phosphate acyltransferase (C14:1) (G3PAT141), EC 2.3.1.15
   Glycerol 3-phosphate + cis-tetradec-7-enoyl-[acyl-carrier protein] (n-C14:1) → 1-tetradec-7-enoyl-sn-glycerol 3-phosphate + acyl carrier protein  (cytosol)
   Genes: BTHUR0013_RS18635 and BTHUR0013_RS17520

43. 1-tetradec-7-enoyl-sn-glycerol 3-phosphate O-acyltransferase (n-C14:1) (AGPAT141), EC 2.3.1.51
   1-tetradec-7-enoyl-sn-glycerol 3-phosphate + cis-tetradec-7-enoyl-[acyl-carrier protein] (n-C14:1) → acyl carrier protein + 1,2-ditetradec-7-enoyl-sn-glycerol 3-phosphate  (cytosol)
   Genes: BTHUR0013_RS10590 or BTHUR0013_RS00975

44. CDP-diacylglycerol synthetase (n-C14:1) (DASYN141), EC 2.7.7.41
   CTP + H+ + 1,2-ditetradec-7-enoyl-sn-glycerol 3-phosphate → CDP-1,2-ditetradec-7-enoylglycerol + Diphosphate  (cytosol)
   Genes: BTHUR0013_RS18790

45. Phosphatidylglycerol synthase (n-C14:1) (PGSA141), EC 2.7.8.5
   CDP-1,2-ditetradec-7-enoylglycerol + Glycerol 3-phosphate → CMP + H+ + Phosphatidylglycerophosphate (ditetradec-7-enoyl, n-C14:1)  (cytosol)
   Genes: BTHUR0013_RS18990

46. phosphatidylglycerol phosphate phosphatase (n-C14:1) (PGPP141), EC 3.1.3.27
   H2O + Phosphatidylglycerophosphate (ditetradec-7-enoyl, n-C14:1) → Phosphatidylglycerol (ditetradec-7-enoyl, n-C14:1) + phosphate  (cytosol)
   Genes: BTHUR0013_RS11055 or BTHUR0013_RS23245 or BTHUR0013_RS06005

47. Phosphatidylserine syntase (n-C14:1) (PSSA141), EC 2.7.8.8
   CDP-1,2-ditetradec-7-enoylglycerol + L-serine → CMP + H+ + phosphatidylserine (ditetradec-7-enoyl, n-C14:1)  (cytosol)
   Genes: BTHUR0013_RS04500 or BTHUR0013_RS06625

48. Phosphatidylserine decarboxylase (n-C14:1) (PSD141), EC 4.1.1.65
   H+ + phosphatidylserine (ditetradec-7-enoyl, n-C14:1) → CO2 + phosphatidylethanolamine (ditetradec-7-enoyl, n-C14:1)  (cytosol)
   Genes: BTHUR0013_RS21110

49. Lysophospholipase L1 (2-acylglycerophosphotidate, n-C14:1) (LPLIPAL1A141), EC 3.1.1.5
   1-tetradec-7-enoyl-sn-glycerol 3-phosphate + H2O → Glycerol 3-phosphate + H+ + tetradecenoate (n-C14:1)  (cytosol)
   Genes: BTHUR0013_RS08785 or BTHUR0013_RS23255

50. glycerol-3-phosphate acyltransferase (C16:0) (G3PAT160), EC 2.3.1.15
   Glycerol 3-phosphate + Palmitoyl-ACP (n-C16:0ACP) → 1-hexadecanoyl-sn-glycerol 3-phosphate + acyl carrier protein  (cytosol)
   Genes: BTHUR0013_RS18635 and BTHUR0013_RS17520

51. palmitoyl-1-acylglycerol-3-phosphate O-acyltransferase (ACOAAGPAT160), EC 2.3.1.51
   1-hexadecanoyl-sn-glycerol 3-phosphate + Palmitoyl-CoA (n-C16:0CoA) → CoA + 1,2-dihexadecanoyl-sn-glycerol 3-phosphate  (cytosol)
   Genes: BTHUR0013_RS10590 or BTHUR0013_RS00975

52. CDP-diacylglycerol synthetase (n-C16:0) (DASYN160), EC 2.7.7.41
   CTP + H+ + 1,2-dihexadecanoyl-sn-glycerol 3-phosphate → CDP-1,2-dihexadecanoylglycerol + Diphosphate  (cytosol)
   Genes: BTHUR0013_RS18790

53. Phosphatidylglycerol synthase (n-C16:0) (PGSA160), EC 2.7.8.5
   CDP-1,2-dihexadecanoylglycerol + Glycerol 3-phosphate → CMP + H+ + Phosphatidylglycerophosphate (dihexadecanoyl, n-C16:0)  (cytosol)
   Genes: BTHUR0013_RS18990

54. phosphatidylglycerol phosphate phosphatase (n-C16:0) (PGPP160), EC 3.1.3.27
   H2O + Phosphatidylglycerophosphate (dihexadecanoyl, n-C16:0) → Phosphatidylglycerol (dihexadecanoyl, n-C16:0) + phosphate  (cytosol)
   Genes: BTHUR0013_RS06005 or BTHUR0013_RS23245 or BTHUR0013_RS11055

55. Phosphatidylserine syntase (n-C16:0) (PSSA160), EC 2.7.8.8
   CDP-1,2-dihexadecanoylglycerol + L-serine → CMP + H+ + phosphatidylserine (dihexadecanoyl, n-C16:0)  (cytosol)
   Genes: BTHUR0013_RS06625 or BTHUR0013_RS04500

56. Phosphatidylserine decarboxylase (n-C16:0) (PSD160), EC 4.1.1.65
   H+ + phosphatidylserine (dihexadecanoyl, n-C16:0) → CO2 + phosphatidylethanolamine (dihexadecanoyl, n-C16:0)  (cytosol)
   Genes: BTHUR0013_RS21110

57. 1-hexadecanoyl-sn-glycerol 3-phosphate O-acyltransferase (n-C16:0) (AGPAT160), EC 2.3.1.51
   1-hexadecanoyl-sn-glycerol 3-phosphate + Palmitoyl-ACP (n-C16:0ACP) → acyl carrier protein + 1,2-dihexadecanoyl-sn-glycerol 3-phosphate  (cytosol)
   Genes: BTHUR0013_RS00975 or BTHUR0013_RS10590

58. Lysophospholipase L1 (2-acylglycerophosphotidate, n-C16:0) (LPLIPAL1A160), EC 3.1.1.5
   1-hexadecanoyl-sn-glycerol 3-phosphate + H2O → Glycerol 3-phosphate + H+ + Hexadecanoate (n-C16:0)  (cytosol)
   Genes: BTHUR0013_RS08785 or BTHUR0013_RS23255

59. glycerol-3-phosphate acyltransferase (C16:1) (G3PAT161), EC 2.3.1.15
   Glycerol 3-phosphate + cis-hexadec-9-enoyl-[acyl-carrier protein] (n-C16:1) → 1-hexadec-9-enoyl-sn-glycerol 3-phosphate + acyl carrier protein  (cytosol)
   Genes: BTHUR0013_RS17520 and BTHUR0013_RS18635

60. 1-hexadec-7-enoyl-sn-glycerol 3-phosphate O-acyltransferase (n-C16:1) (AGPAT161), EC 2.3.1.51
   1-hexadec-9-enoyl-sn-glycerol 3-phosphate + cis-hexadec-9-enoyl-[acyl-carrier protein] (n-C16:1) → acyl carrier protein + 1,2-dihexadec-9-enoyl-sn-glycerol 3-phosphate  (cytosol)
   Genes: BTHUR0013_RS00975 or BTHUR0013_RS10590

61. CDP-diacylglycerol synthetase (n-C16:1) (DASYN161), EC 2.7.7.41
   CTP + H+ + 1,2-dihexadec-9-enoyl-sn-glycerol 3-phosphate → CDP-1,2-dihexadec-9-enoylglycerol + Diphosphate  (cytosol)
   Genes: BTHUR0013_RS18790

62. Phosphatidylglycerol synthase (n-C16:1) (PGSA161), EC 2.7.8.5
   CDP-1,2-dihexadec-9-enoylglycerol + Glycerol 3-phosphate → CMP + H+ + Phosphatidylglycerophosphate (dihexadec-9-enoyl, n-C16:1)  (cytosol)
   Genes: BTHUR0013_RS18990

63. phosphatidylglycerol phosphate phosphatase (n-C16:1) (PGPP161), EC 3.1.3.27
   H2O + Phosphatidylglycerophosphate (dihexadec-9-enoyl, n-C16:1) → Phosphatidylglycerol (dihexadec-9-enoyl, n-C16:1) + phosphate  (cytosol)
   Genes: BTHUR0013_RS23245 or BTHUR0013_RS11055 or BTHUR0013_RS06005

64. Phosphatidylserine syntase (n-C16:1) (PSSA161), EC 2.7.8.8
   CDP-1,2-dihexadec-9-enoylglycerol + L-serine → CMP + H+ + phosphatidylserine (dihexadec-9-enoyl, n-C16:1)  (cytosol)
   Genes: BTHUR0013_RS06625 or BTHUR0013_RS04500

65. Phosphatidylserine decarboxylase (n-C16:1) (PSD161), EC 4.1.1.65
   H+ + phosphatidylserine (dihexadec-9-enoyl, n-C16:1) → CO2 + phosphatidylethanolamine (dihexadec-9enoyl, n-C16:1)  (cytosol)
   Genes: BTHUR0013_RS21110

66. Lysophospholipase L1 (2-acylglycerophosphotidate, n-C16:1) (LPLIPAL1A161), EC 3.1.1.5
   1-hexadec-9-enoyl-sn-glycerol 3-phosphate + H2O → Glycerol 3-phosphate + H+ + Hexadecenoate (n-C16:1)  (cytosol)
   Genes: BTHUR0013_RS08785 or BTHUR0013_RS23255

67. glycerol-3-phosphate acyltransferase (C18:0) (G3PAT180), EC 2.3.1.15
   Glycerol 3-phosphate + Octadecanoyl-ACP (n-C18:0ACP) → 1-octadecanoyl-sn-glycerol 3-phosphate + acyl carrier protein  (cytosol)
   Genes: BTHUR0013_RS18635 and BTHUR0013_RS17520

68. stearoyl-1-acylglycerol-3-phosphate O-acyltransferase (ACOAAGPAT180), EC 2.3.1.51
   1-octadecanoyl-sn-glycerol 3-phosphate + Stearoyl-CoA (n-C18:0CoA) → CoA + 1,2-dioctadecanoyl-sn-glycerol 3-phosphate  (cytosol)
   Genes: BTHUR0013_RS00975 or BTHUR0013_RS10590

69. CDP-diacylglycerol synthetase (n-C18:0) (DASYN180), EC 2.7.7.41
   CTP + H+ + 1,2-dioctadecanoyl-sn-glycerol 3-phosphate → CDP-1,2-dioctadecanoylglycerol + Diphosphate  (cytosol)
   Genes: BTHUR0013_RS18790

70. Phosphatidylglycerol synthase (n-C18:0) (PGSA180), EC 2.7.8.5
   CDP-1,2-dioctadecanoylglycerol + Glycerol 3-phosphate → CMP + H+ + Phosphatidylglycerophosphate (dioctadecanoyl, n-C18:0)  (cytosol)
   Genes: BTHUR0013_RS18990

71. phosphatidylglycerol phosphate phosphatase (n-C18:0) (PGPP180), EC 3.1.3.27
   H2O + Phosphatidylglycerophosphate (dioctadecanoyl, n-C18:0) → Phosphatidylglycerol (dioctadecanoyl, n-C18:0) + phosphate  (cytosol)
   Genes: BTHUR0013_RS23245 or BTHUR0013_RS11055 or BTHUR0013_RS06005

72. Phosphatidylserine syntase (n-C18:0) (PSSA180), EC 2.7.8.8
   CDP-1,2-dioctadecanoylglycerol + L-serine → CMP + H+ + phosphatidylserine (dioctadecanoyl, n-C18:0)  (cytosol)
   Genes: BTHUR0013_RS06625 or BTHUR0013_RS04500

73. Phosphatidylserine decarboxylase (n-C18:0) (PSD180), EC 4.1.1.65
   H+ + phosphatidylserine (dioctadecanoyl, n-C18:0) → CO2 + phosphatidylethanolamine (dioctadecanoyl, n-C18:0)  (cytosol)
   Genes: BTHUR0013_RS21110

74. 1-octadecanoyl-sn-glycerol 3-phosphate O-acyltransferase (n-C18:0) (AGPAT180), EC 2.3.1.51
   1-octadecanoyl-sn-glycerol 3-phosphate + Octadecanoyl-ACP (n-C18:0ACP) → acyl carrier protein + 1,2-dioctadecanoyl-sn-glycerol 3-phosphate  (cytosol)
   Genes: BTHUR0013_RS10590 or BTHUR0013_RS00975

75. Lysophospholipase L1 (2-acylglycerophosphotidate, n-C18:0) (LPLIPAL1A180), EC 3.1.1.5
   1-octadecanoyl-sn-glycerol 3-phosphate + H2O → Glycerol 3-phosphate + H+ + octadecanoate (n-C18:0)  (cytosol)
   Genes: BTHUR0013_RS08785 or BTHUR0013_RS23255

76. glycerol-3-phosphate acyltransferase (C18:1) (G3PAT181), EC 2.3.1.15
   Glycerol 3-phosphate + cis-octadec-11-enoyl-[acyl-carrier protein] (n-C18:1) → 1-octadec-11-enoyl-sn-glycerol 3-phosphate + acyl carrier protein  (cytosol)
   Genes: BTHUR0013_RS18635 and BTHUR0013_RS17520

77. 1-octadec-7-enoyl-sn-glycerol 3-phosphate O-acyltransferase (n-C18:1) (AGPAT181), EC 2.3.1.51
   1-octadec-11-enoyl-sn-glycerol 3-phosphate + cis-octadec-11-enoyl-[acyl-carrier protein] (n-C18:1) → acyl carrier protein + 1,2-dioctadec-11-enoyl-sn-glycerol 3-phosphate  (cytosol)
   Genes: BTHUR0013_RS00975 or BTHUR0013_RS10590

78. CDP-diacylglycerol synthetase (n-C18:1) (DASYN181), EC 2.7.7.41
   CTP + H+ + 1,2-dioctadec-11-enoyl-sn-glycerol 3-phosphate → CDP-1,2-dioctadec-11-enoylglycerol + Diphosphate  (cytosol)
   Genes: BTHUR0013_RS18790

79. Phosphatidylglycerol synthase (n-C18:1) (PGSA181), EC 2.7.8.5
   CDP-1,2-dioctadec-11-enoylglycerol + Glycerol 3-phosphate → CMP + H+ + Phosphatidylglycerophosphate (dioctadec-11-enoyl, n-C18:1)  (cytosol)
   Genes: BTHUR0013_RS18990

80. phosphatidylglycerol phosphate phosphatase (n-C18:1) (PGPP181), EC 3.1.3.27
   H2O + Phosphatidylglycerophosphate (dioctadec-11-enoyl, n-C18:1) → Phosphatidylglycerol (dioctadec-11-enoyl, n-C18:1) + phosphate  (cytosol)
   Genes: BTHUR0013_RS06005 or BTHUR0013_RS11055 or BTHUR0013_RS23245

81. Phosphatidylserine syntase (n-C18:1) (PSSA181), EC 2.7.8.8
   CDP-1,2-dioctadec-11-enoylglycerol + L-serine → CMP + H+ + phosphatidylserine (dioctadec-11-enoyl, n-C18:1)  (cytosol)
   Genes: BTHUR0013_RS04500 or BTHUR0013_RS06625

82. Phosphatidylserine decarboxylase (n-C18:1) (PSD181), EC 4.1.1.65
   H+ + phosphatidylserine (dioctadec-11-enoyl, n-C18:1) → CO2 + phosphatidylethanolamine (dioctadec-11-enoyl, n-C18:1)  (cytosol)
   Genes: BTHUR0013_RS21110

83. Lysophospholipase L1 (2-acylglycerophosphotidate, n-C18:1) (LPLIPAL1A181), EC 3.1.1.5
   1-octadec-11-enoyl-sn-glycerol 3-phosphate + H2O → Glycerol 3-phosphate + H+ + octadecenoate (n-C18:1)  (cytosol)
   Genes: BTHUR0013_RS23255 or BTHUR0013_RS08785

84. anteisopentadecanoyl-glycerol-3-phosphate O-acyltransferase (G3PATAI15), EC 2.3.1.15
   fa4coa,Anteiso-C15:0 CoA Anteisopentadecanoyl-CoA + Glycerol 3-phosphate + H+ → 1-anteisopentadecanoyl-sn-glycerol 3-phosphate (12-methyl-tetradecanoyl, anteiso-C15) + CoA  (cytosol)
   Genes: BTHUR0013_RS18635 and BTHUR0013_RS17520

85. anteisopentadecanoyl-1-acylglycerol-3-phosphate O-acyltransferase (ACOAAGPATAI15), EC 2.3.1.51
   1-anteisopentadecanoyl-sn-glycerol 3-phosphate (12-methyl-tetradecanoyl, anteiso-C15) + fa4coa,Anteiso-C15:0 CoA Anteisopentadecanoyl-CoA → CoA + H+ + 1,2-dianteisopentadecanoyl-sn-glycerol 3-phosphate (12-methyl-tetradecanoyl, anteiso-C15)  (cytosol)
   Genes: BTHUR0013_RS00975 or BTHUR0013_RS10590

86. anteisopentadecanoyl-phosphatidate cytidylyltransferase (DASYNAI15), EC 2.7.7.41
   CTP + H+ + 1,2-dianteisopentadecanoyl-sn-glycerol 3-phosphate (12-methyl-tetradecanoyl, anteiso-C15) → CDP-1,2-dianteisopentadecanoylglycerol (12-methyl-tetradecanoyl, anteiso-C15) + Diphosphate  (cytosol)
   Genes: BTHUR0013_RS18790

87. anteisopentadecanoyl-CDPdiacylglycerolsn-glycerol-3-phosphate 3-phosphatidyltransferase (PGSAAI15), EC 2.7.8.5
   CDP-1,2-dianteisopentadecanoylglycerol (12-methyl-tetradecanoyl, anteiso-C15) + Glycerol 3-phosphate → CMP + H+ + Phosphatidylglycerophosphate (12-methyl-tetradecanoyl, anteiso-C15)  (cytosol)
   Genes: BTHUR0013_RS18990

88. anteisopentadecanoyl-Phosphatidylglycerophosphate phosphohydrolase (PGPPAI15), EC 3.1.3.27
   H2O + Phosphatidylglycerophosphate (12-methyl-tetradecanoyl, anteiso-C15) → Phosphatidylglycerol (12-methyl-tetradecanoyl, anteiso-C15) + phosphate  (cytosol)
   Genes: BTHUR0013_RS06005 or BTHUR0013_RS11055 or BTHUR0013_RS23245

89. anteisopentadecanoyl-CDPdiacylglycerol-serine O-phosphatidyltransferase (PSSAAI15), EC 2.7.8.8
   CDP-1,2-dianteisopentadecanoylglycerol (12-methyl-tetradecanoyl, anteiso-C15) + L-serine → CMP + H+ + Phosphatidylserine (12-methyl-tetradecanoyl, anteiso-C15)  (cytosol)
   Genes: BTHUR0013_RS06625 or BTHUR0013_RS04500

90. anteisopentadecanoyl-phosphatidylserine decarboxylase (PSDAI15), EC 4.1.1.65
   H+ + Phosphatidylserine (12-methyl-tetradecanoyl, anteiso-C15) → CO2 + Phosphatidylethanolamine (12-methyl-tetradecanoyl, anteiso-C15)  (cytosol)
   Genes: BTHUR0013_RS21110

91. anteisoheptadecanoyl-glycerol-3-phosphate O-acyltransferase (G3PATAI17), EC 2.3.1.15
   fa12coa,Anteiso-C17:0 CoA Anteisoheptadecanoyl-CoA + Glycerol 3-phosphate → 1-anteisoheptadecanoyl-sn-glycerol 3-phosphate (14-methyl-hexadecanoyl, anteiso-C17) + CoA  (cytosol)
   Genes: BTHUR0013_RS17520 and BTHUR0013_RS18635

92. anteisoheptadecanoyl-1-acylglycerol-3-phosphate O-acyltransferase (ACOAAGPATAI17), EC 2.3.1.51
   1-anteisoheptadecanoyl-sn-glycerol 3-phosphate (14-methyl-hexadecanoyl, anteiso-C17) + fa12coa,Anteiso-C17:0 CoA Anteisoheptadecanoyl-CoA → CoA + 1,2-dianteisoheptadecanoyl-sn-glycerol 3-phosphate (14-methyl-hexadecanoyl, anteiso-C17)  (cytosol)
   Genes: BTHUR0013_RS00975 or BTHUR0013_RS10590

93. anteisoheptadecanoyl-phosphatidate cytidylyltransferase (DASYNAI17), EC 2.7.7.41
   CTP + H+ + 1,2-dianteisoheptadecanoyl-sn-glycerol 3-phosphate (14-methyl-hexadecanoyl, anteiso-C17) → CDP-1,2-dianteisoheptadecanoylglycerol (14-methyl-hexadecanoyl, anteiso-C17) + Diphosphate  (cytosol)
   Genes: BTHUR0013_RS18790

94. anteisoheptadecanoyl-CDPdiacylglycerolsn-glycerol-3-phosphate 3-phosphatidyltransferase (PGSAAI17), EC 2.7.8.5
   CDP-1,2-dianteisoheptadecanoylglycerol (14-methyl-hexadecanoyl, anteiso-C17) + Glycerol 3-phosphate → CMP + H+ + Phosphatidylglycerophosphate (14-methyl-hexadecanoyl, anteiso-C17)  (cytosol)
   Genes: BTHUR0013_RS18990

95. anteisoheptadecanoyl-Phosphatidylglycerophosphate phosphohydrolase (PGPPAI17), EC 3.1.3.27
   H2O + Phosphatidylglycerophosphate (14-methyl-hexadecanoyl, anteiso-C17) → Phosphatidylglycerol (14-methyl-hexadecanoyl, anteiso-C17) + phosphate  (cytosol)
   Genes: BTHUR0013_RS06005 or BTHUR0013_RS11055 or BTHUR0013_RS23245

96. anteisoheptadecanoyl-CDPdiacylglycerol-serine O-phosphatidyltransferase (PSSAAI17), EC 2.7.8.8
   CDP-1,2-dianteisoheptadecanoylglycerol (14-methyl-hexadecanoyl, anteiso-C17) + L-serine → CMP + H+ + Phosphatidylserine (14-methyl-hexadecanoyl, anteiso-C17)  (cytosol)
   Genes: BTHUR0013_RS04500 or BTHUR0013_RS06625